Reactions with no subsystem in Zea mays (part 36 of 94)
Subsystem of v1 (niazchebuet/mazie_CH), a genome-scale metabolic model of Zea mays. It holds 2256 reactions and 3193 genes.

reaction | equation | compartment | EC | gene rule | PMID
MR00529[q] | NADH + H+ + 2-Methylbutanal ⇌ NAD + 2-methylbutanol |  Mesophyll plastid | - | LOC100194367 or LOC100284821 or LOC100194367 or GRMZM2G344911 or LOC100194367 or GRMZM2G445384 or LOC100194367 or LOC100284583 or LOC100194367 or GRMZM2G316789 or LOC100194367 or LOC103653744 or LOC100194367 or LOC100281855 or LOC100194367 or LOC103655008 or LOC100194367 or LOC103650303 or LOC100194367 or LOC100273624 or LOC100194367 or GRMZM2G358051 or LOC100194367 or LOC100383092 or LOC100194367 or GRMZM2G118183 or LOC100194367 or GRMZM2G416110 or LOC100194367 or LOC100273168 or LOC100194367 or LOC103504713 or LOC100194367 or GRMZM2G059361 or LOC100194367 or LOC100272980 or LOC100194367 or LOC100272980 or LOC100194367 or LOC100272665 or LOC100194367 or LOC103639250 or LOC100194367 or LOC100282854 or LOC100194367 or LOC100384630 or LOC100194367 or LOC100381485 or LOC100194367 or LOC103633384 or LOC100194367 or LOC100216664 or LOC100194367 or LOC100280106 or LOC100194367 or LOC103629782 or LOC100194367 or LOC100273876 or LOC100194367 or LOC100282128 or LOC100194367 or LOC100284029 or LOC100194367 or LOC100274506 or LOC100194367 or LOC100277072 or LOC100194367 or gl8 or LOC100194367 or LOC542459 or LOC100194367 or LOC542364 or LOC100194367 or LOC100382854 or LOC100194367 or LOC103653730 or LOC100194367 or LOC100272578 or LOC100194367 or GRMZM2G005107 or LOC100194367 or LOC100191925 or LOC100194367 or LOC100286255 or LOC100194367 or LOC103646607 or LOC100194367 or LOC103646611 or LOC100194367 or LOC100282413 or LOC100194367 or LOC103648195 or LOC100194367 or LOC103648197 or LOC100194367 or LOC100273217 or LOC100194367 or LOC100193894 or LOC100194367 or LOC100282692 or LOC100194367 or ts2 or LOC100194367 or LOC100192507 or LOC100194367 or LOC100272357 or LOC100194367 or LOC100383565 or LOC100194367 or LOC100286139 or LOC100194367 or LOC542363 or LOC100194367 or LOC103644286 or LOC100284821 or GRMZM2G344911 or LOC100284821 or GRMZM2G445384 or LOC100284821 or LOC100284583 or LOC100284821 or GRMZM2G316789 or LOC100284821 or LOC103653744 or LOC100284821 or LOC100281855 or LOC100284821 or LOC103655008 or LOC100284821 or LOC103650303 or LOC100284821 or LOC100273624 or LOC100284821 or GRMZM2G358051 or LOC100284821 or LOC100383092 or LOC100284821 or GRMZM2G118183 or LOC100284821 or GRMZM2G416110 or LOC100284821 or LOC100273168 or LOC100284821 or LOC103504713 or LOC100284821 or GRMZM2G059361 or LOC100284821 or LOC100272980 or LOC100284821 or LOC100272980 or LOC100284821 or LOC100272665 or LOC100284821 or LOC103639250 or LOC100284821 or LOC100282854 or LOC100284821 or LOC100384630 or LOC100284821 or LOC100381485 or LOC100284821 or LOC103633384 or LOC100284821 or LOC100216664 or LOC100284821 or LOC100280106 or LOC100284821 or LOC103629782 or LOC100284821 or LOC100273876 or LOC100284821 or LOC100282128 or LOC100284821 or LOC100284029 or LOC100284821 or LOC100274506 or LOC100284821 or LOC100277072 or LOC100284821 or gl8 or LOC100284821 or LOC542459 or LOC100284821 or LOC542364 or LOC100284821 or LOC100382854 or LOC100284821 or LOC103653730 or LOC100284821 or LOC100272578 or LOC100284821 or GRMZM2G005107 or LOC100284821 or LOC100191925 or LOC100284821 or LOC100286255 or LOC100284821 or LOC103646607 or LOC100284821 or LOC103646611 or LOC100284821 or LOC100282413 or LOC100284821 or LOC103648195 or LOC100284821 or LOC103648197 or LOC100284821 or LOC100273217 or LOC100284821 or LOC100193894 or LOC100284821 or LOC100282692 or LOC100284821 or ts2 or LOC100284821 or LOC100192507 or LOC100284821 or LOC100272357 or LOC100284821 or LOC100383565 or LOC100284821 or LOC100286139 or LOC100284821 or LOC542363 or LOC100284821 or LOC103644286 or GRMZM2G344911 or GRMZM2G445384 or GRMZM2G344911 or LOC100284583 or GRMZM2G344911 or GRMZM2G316789 or GRMZM2G344911 or LOC103653744 or GRMZM2G344911 or LOC100281855 or GRMZM2G344911 or LOC103655008 or GRMZM2G344911 or LOC103650303 or GRMZM2G344911 or LOC100273624 or GRMZM2G344911 or GRMZM2G358051 or GRMZM2G344911 or LOC100383092 or GRMZM2G344911 or GRMZM2G118183 or GRMZM2G344911 or GRMZM2G416110 or GRMZM2G344911 or LOC100273168 or GRMZM2G344911 or LOC103504713 or GRMZM2G344911 or GRMZM2G059361 or GRMZM2G344911 or LOC100272980 or GRMZM2G344911 or LOC100272980 or GRMZM2G344911 or LOC100272665 or GRMZM2G344911 or LOC103639250 or GRMZM2G344911 or LOC100282854 or GRMZM2G344911 or LOC100384630 or GRMZM2G344911 or LOC100381485 or GRMZM2G344911 or LOC103633384 or GRMZM2G344911 or LOC100216664 or GRMZM2G344911 or LOC100280106 or GRMZM2G344911 or LOC103629782 or GRMZM2G344911 or LOC100273876 or GRMZM2G344911 or LOC100282128 or GRMZM2G344911 or LOC100284029 or GRMZM2G344911 or LOC100274506 or GRMZM2G344911 or LOC100277072 or GRMZM2G344911 or gl8 or GRMZM2G344911 or LOC542459 or GRMZM2G344911 or LOC542364 or GRMZM2G344911 or LOC100382854 or GRMZM2G344911 or LOC103653730 or GRMZM2G344911 or LOC100272578 or GRMZM2G344911 or GRMZM2G005107 or GRMZM2G344911 or LOC100191925 or GRMZM2G344911 or LOC100286255 or GRMZM2G344911 or LOC103646607 or GRMZM2G344911 or LOC103646611 or GRMZM2G344911 or LOC100282413 or GRMZM2G344911 or LOC103648195 or GRMZM2G344911 or LOC103648197 or GRMZM2G344911 or LOC100273217 or GRMZM2G344911 or LOC100193894 or GRMZM2G344911 or LOC100282692 or GRMZM2G344911 or ts2 or GRMZM2G344911 or LOC100192507 or GRMZM2G344911 or LOC100272357 or GRMZM2G344911 or LOC100383565 or GRMZM2G344911 or LOC100286139 or GRMZM2G344911 or LOC542363 or GRMZM2G344911 or LOC103644286 or GRMZM2G445384 or LOC100284583 or GRMZM2G445384 or GRMZM2G316789 or GRMZM2G445384 or LOC103653744 or GRMZM2G445384 or LOC100281855 or GRMZM2G445384 or LOC103655008 or GRMZM2G445384 or LOC103650303 or GRMZM2G445384 or LOC100273624 or GRMZM2G445384 or GRMZM2G358051 or GRMZM2G445384 or LOC100383092 or GRMZM2G445384 or GRMZM2G118183 or GRMZM2G445384 or GRMZM2G416110 or GRMZM2G445384 or LOC100273168 or GRMZM2G445384 or LOC103504713 or GRMZM2G445384 or GRMZM2G059361 or GRMZM2G445384 or LOC100272980 or GRMZM2G445384 or LOC100272980 or GRMZM2G445384 or LOC100272665 or GRMZM2G445384 or LOC103639250 or GRMZM2G445384 or LOC100282854 or GRMZM2G445384 or LOC100384630 or GRMZM2G445384 or LOC100381485 or GRMZM2G445384 or LOC103633384 or GRMZM2G445384 or LOC100216664 or GRMZM2G445384 or LOC100280106 or GRMZM2G445384 or LOC103629782 or GRMZM2G445384 or LOC100273876 or GRMZM2G445384 or LOC100282128 or GRMZM2G445384 or LOC100284029 or GRMZM2G445384 or LOC100274506 or GRMZM2G445384 or LOC100277072 or GRMZM2G445384 or gl8 or GRMZM2G445384 or LOC542459 or GRMZM2G445384 or LOC542364 or GRMZM2G445384 or LOC100382854 or GRMZM2G445384 or LOC103653730 or GRMZM2G445384 or LOC100272578 or GRMZM2G445384 or GRMZM2G005107 or GRMZM2G445384 or LOC100191925 or GRMZM2G445384 or LOC100286255 or GRMZM2G445384 or LOC103646607 or GRMZM2G445384 or LOC103646611 or GRMZM2G445384 or LOC100282413 or GRMZM2G445384 or LOC103648195 or GRMZM2G445384 or LOC103648197 or GRMZM2G445384 or LOC100273217 or GRMZM2G445384 or LOC100193894 or GRMZM2G445384 or LOC100282692 or GRMZM2G445384 or ts2 or GRMZM2G445384 or LOC100192507 or GRMZM2G445384 or LOC100272357 or GRMZM2G445384 or LOC100383565 or GRMZM2G445384 or LOC100286139 or GRMZM2G445384 or LOC542363 or GRMZM2G445384 or LOC103644286 or LOC100284583 or GRMZM2G316789 or LOC100284583 or LOC103653744 or LOC100284583 or LOC100281855 or LOC100284583 or LOC103655008 or LOC100284583 or LOC103650303 or LOC100284583 or LOC100273624 or LOC100284583 or GRMZM2G358051 or LOC100284583 or LOC100383092 or LOC100284583 or GRMZM2G118183 or LOC100284583 or GRMZM2G416110 or LOC100284583 or LOC100273168 or LOC100284583 or LOC103504713 or LOC100284583 or GRMZM2G059361 or LOC100284583 or LOC100272980 or LOC100284583 or LOC100272980 or LOC100284583 or LOC100272665 or LOC100284583 or LOC103639250 or LOC100284583 or LOC100282854 or LOC100284583 or LOC100384630 or LOC100284583 or LOC100381485 or LOC100284583 or LOC103633384 or LOC100284583 or LOC100216664 or LOC100284583 or LOC100280106 or LOC100284583 or LOC103629782 or LOC100284583 or LOC100273876 or LOC100284583 or LOC100282128 or LOC100284583 or LOC100284029 or LOC100284583 or LOC100274506 or LOC100284583 or LOC100277072 or LOC100284583 or gl8 or LOC100284583 or LOC542459 or LOC100284583 or LOC542364 or LOC100284583 or LOC100382854 or LOC100284583 or LOC103653730 or LOC100284583 or LOC100272578 or LOC100284583 or GRMZM2G005107 or LOC100284583 or LOC100191925 or LOC100284583 or LOC100286255 or LOC100284583 or LOC103646607 or LOC100284583 or LOC103646611 or LOC100284583 or LOC100282413 or LOC100284583 or LOC103648195 or LOC100284583 or LOC103648197 or LOC100284583 or LOC100273217 or LOC100284583 or LOC100193894 or LOC100284583 or LOC100282692 or LOC100284583 or ts2 or LOC100284583 or LOC100192507 or LOC100284583 or LOC100272357 or LOC100284583 or LOC100383565 or LOC100284583 or LOC100286139 or LOC100284583 or LOC542363 or LOC100284583 or LOC103644286 or GRMZM2G316789 or LOC103653744 or GRMZM2G316789 or LOC100281855 or GRMZM2G316789 or LOC103655008 or GRMZM2G316789 or LOC103650303 or GRMZM2G316789 or LOC100273624 or GRMZM2G316789 or GRMZM2G358051 or GRMZM2G316789 or LOC100383092 or GRMZM2G316789 or GRMZM2G118183 or GRMZM2G316789 or GRMZM2G416110 or GRMZM2G316789 or LOC100273168 or GRMZM2G316789 or LOC103504713 or GRMZM2G316789 or GRMZM2G059361 or GRMZM2G316789 or LOC100272980 or GRMZM2G316789 or LOC100272980 or GRMZM2G316789 or LOC100272665 or GRMZM2G316789 or LOC103639250 or GRMZM2G316789 or LOC100282854 or GRMZM2G316789 or LOC100384630 or GRMZM2G316789 or LOC100381485 or GRMZM2G316789 or LOC103633384 or GRMZM2G316789 or LOC100216664 or GRMZM2G316789 or LOC100280106 or GRMZM2G316789 or LOC103629782 or GRMZM2G316789 or LOC100273876 or GRMZM2G316789 or LOC100282128 or GRMZM2G316789 or LOC100284029 or GRMZM2G316789 or LOC100274506 or GRMZM2G316789 or LOC100277072 or GRMZM2G316789 or gl8 or GRMZM2G316789 or LOC542459 or GRMZM2G316789 or LOC542364 or GRMZM2G316789 or LOC100382854 or GRMZM2G316789 or LOC103653730 or GRMZM2G316789 or LOC100272578 or GRMZM2G316789 or GRMZM2G005107 or GRMZM2G316789 or LOC100191925 or GRMZM2G316789 or LOC100286255 or GRMZM2G316789 or LOC103646607 or GRMZM2G316789 or LOC103646611 or GRMZM2G316789 or LOC100282413 or GRMZM2G316789 or LOC103648195 or GRMZM2G316789 or LOC103648197 or GRMZM2G316789 or LOC100273217 or GRMZM2G316789 or LOC100193894 or GRMZM2G316789 or LOC100282692 or GRMZM2G316789 or ts2 or GRMZM2G316789 or LOC100192507 or GRMZM2G316789 or LOC100272357 or GRMZM2G316789 or LOC100383565 or GRMZM2G316789 or LOC100286139 or GRMZM2G316789 or LOC542363 or GRMZM2G316789 or LOC103644286 or LOC103653744 or LOC100281855 or LOC103653744 or LOC103655008 or LOC103653744 or LOC103650303 or LOC103653744 or LOC100273624 or LOC103653744 or GRMZM2G358051 or LOC103653744 or LOC100383092 or LOC103653744 or GRMZM2G118183 or LOC103653744 or GRMZM2G416110 or LOC103653744 or LOC100273168 or LOC103653744 or LOC103504713 or LOC103653744 or GRMZM2G059361 or LOC103653744 or LOC100272980 or LOC103653744 or LOC100272980 or LOC103653744 or LOC100272665 or LOC103653744 or LOC103639250 or LOC103653744 or LOC100282854 or LOC103653744 or LOC100384630 or LOC103653744 or LOC100381485 or LOC103653744 or LOC103633384 or LOC103653744 or LOC100216664 or LOC103653744 or LOC100280106 or LOC103653744 or LOC103629782 or LOC103653744 or LOC100273876 or LOC103653744 or LOC100282128 or LOC103653744 or LOC100284029 or LOC103653744 or LOC100274506 or LOC103653744 or LOC100277072 or LOC103653744 or gl8 or LOC103653744 or LOC542459 or LOC103653744 or LOC542364 or LOC103653744 or LOC100382854 or LOC103653744 or LOC103653730 or LOC103653744 or LOC100272578 or LOC103653744 or GRMZM2G005107 or LOC103653744 or LOC100191925 or LOC103653744 or LOC100286255 or LOC103653744 or LOC103646607 or LOC103653744 or LOC103646611 or LOC103653744 or LOC100282413 or LOC103653744 or LOC103648195 or LOC103653744 or LOC103648197 or LOC103653744 or LOC100273217 or LOC103653744 or LOC100193894 or LOC103653744 or LOC100282692 or LOC103653744 or ts2 or LOC103653744 or LOC100192507 or LOC103653744 or LOC100272357 or LOC103653744 or LOC100383565 or LOC103653744 or LOC100286139 or LOC103653744 or LOC542363 or LOC103653744 or LOC103644286 or LOC100281855 or LOC103655008 or LOC100281855 or LOC103650303 or LOC100281855 or LOC100273624 or LOC100281855 or GRMZM2G358051 or LOC100281855 or LOC100383092 or LOC100281855 or GRMZM2G118183 or LOC100281855 or GRMZM2G416110 or LOC100281855 or LOC100273168 or LOC100281855 or LOC103504713 or LOC100281855 or GRMZM2G059361 or LOC100281855 or LOC100272980 or LOC100281855 or LOC100272980 or LOC100281855 or LOC100272665 or LOC100281855 or LOC103639250 or LOC100281855 or LOC100282854 or LOC100281855 or LOC100384630 or LOC100281855 or LOC100381485 or LOC100281855 or LOC103633384 or LOC100281855 or LOC100216664 or LOC100281855 or LOC100280106 or LOC100281855 or LOC103629782 or LOC100281855 or LOC100273876 or LOC100281855 or LOC100282128 or LOC100281855 or LOC100284029 or LOC100281855 or LOC100274506 or LOC100281855 or LOC100277072 or LOC100281855 or gl8 or LOC100281855 or LOC542459 or LOC100281855 or LOC542364 or LOC100281855 or LOC100382854 or LOC100281855 or LOC103653730 or LOC100281855 or LOC100272578 or LOC100281855 or GRMZM2G005107 or LOC100281855 or LOC100191925 or LOC100281855 or LOC100286255 or LOC100281855 or LOC103646607 or LOC100281855 or LOC103646611 or LOC100281855 or LOC100282413 or LOC100281855 or LOC103648195 or LOC100281855 or LOC103648197 or LOC100281855 or LOC100273217 or LOC100281855 or LOC100193894 or LOC100281855 or LOC100282692 or LOC100281855 or ts2 or LOC100281855 or LOC100192507 or LOC100281855 or LOC100272357 or LOC100281855 or LOC100383565 or LOC100281855 or LOC100286139 or LOC100281855 or LOC542363 or LOC100281855 or LOC103644286 or LOC103655008 or LOC103650303 or LOC103655008 or LOC100273624 or LOC103655008 or GRMZM2G358051 or LOC103655008 or LOC100383092 or LOC103655008 or GRMZM2G118183 or LOC103655008 or GRMZM2G416110 or LOC103655008 or LOC100273168 or LOC103655008 or LOC103504713 or LOC103655008 or GRMZM2G059361 or LOC103655008 or LOC100272980 or LOC103655008 or LOC100272980 or LOC103655008 or LOC100272665 or LOC103655008 or LOC103639250 or LOC103655008 or LOC100282854 or LOC103655008 or LOC100384630 or LOC103655008 or LOC100381485 or LOC103655008 or LOC103633384 or LOC103655008 or LOC100216664 or LOC103655008 or LOC100280106 or LOC103655008 or LOC103629782 or LOC103655008 or LOC100273876 or LOC103655008 or LOC100282128 or LOC103655008 or LOC100284029 or LOC103655008 or LOC100274506 or LOC103655008 or LOC100277072 or LOC103655008 or gl8 or LOC103655008 or LOC542459 or LOC103655008 or LOC542364 or LOC103655008 or LOC100382854 or LOC103655008 or LOC103653730 or LOC103655008 or LOC100272578 or LOC103655008 or GRMZM2G005107 or LOC103655008 or LOC100191925 or LOC103655008 or LOC100286255 or LOC103655008 or LOC103646607 or LOC103655008 or LOC103646611 or LOC103655008 or LOC100282413 or LOC103655008 or LOC103648195 or LOC103655008 or LOC103648197 or LOC103655008 or LOC100273217 or LOC103655008 or LOC100193894 or LOC103655008 or LOC100282692 or LOC103655008 or ts2 or LOC103655008 or LOC100192507 or LOC103655008 or LOC100272357 or LOC103655008 or LOC100383565 or LOC103655008 or LOC100286139 or LOC103655008 or LOC542363 or LOC103655008 or LOC103644286 or LOC103650303 or LOC100273624 or LOC103650303 or GRMZM2G358051 or LOC103650303 or LOC100383092 or LOC103650303 or GRMZM2G118183 or LOC103650303 or GRMZM2G416110 or LOC103650303 or LOC100273168 or LOC103650303 or LOC103504713 or LOC103650303 or GRMZM2G059361 or LOC103650303 or LOC100272980 or LOC103650303 or LOC100272980 or LOC103650303 or LOC100272665 or LOC103650303 or LOC103639250 or LOC103650303 or LOC100282854 or LOC103650303 or LOC100384630 or LOC103650303 or LOC100381485 or LOC103650303 or LOC103633384 or LOC103650303 or LOC100216664 or LOC103650303 or LOC100280106 or LOC103650303 or LOC103629782 or LOC103650303 or LOC100273876 or LOC103650303 or LOC100282128 or LOC103650303 or LOC100284029 or LOC103650303 or LOC100274506 or LOC103650303 or LOC100277072 or LOC103650303 or gl8 or LOC103650303 or LOC542459 or LOC103650303 or LOC542364 or LOC103650303 or LOC100382854 or LOC103650303 or LOC103653730 or LOC103650303 or LOC100272578 or LOC103650303 or GRMZM2G005107 or LOC103650303 or LOC100191925 or LOC103650303 or LOC100286255 or LOC103650303 or LOC103646607 or LOC103650303 or LOC103646611 or LOC103650303 or LOC100282413 or LOC103650303 or LOC103648195 or LOC103650303 or LOC103648197 or LOC103650303 or LOC100273217 or LOC103650303 or LOC100193894 or LOC103650303 or LOC100282692 or LOC103650303 or ts2 or LOC103650303 or LOC100192507 or LOC103650303 or LOC100272357 or LOC103650303 or LOC100383565 or LOC103650303 or LOC100286139 or LOC103650303 or LOC542363 or LOC103650303 or LOC103644286 or LOC100273624 or GRMZM2G358051 or LOC100273624 or LOC100383092 or LOC100273624 or GRMZM2G118183 or LOC100273624 or GRMZM2G416110 or LOC100273624 or LOC100273168 or LOC100273624 or LOC103504713 or LOC100273624 or GRMZM2G059361 or LOC100273624 or LOC100272980 or LOC100273624 or LOC100272980 or LOC100273624 or LOC100272665 or LOC100273624 or LOC103639250 or LOC100273624 or LOC100282854 or LOC100273624 or LOC100384630 or LOC100273624 or LOC100381485 or LOC100273624 or LOC103633384 or LOC100273624 or LOC100216664 or LOC100273624 or LOC100280106 or LOC100273624 or LOC103629782 or LOC100273624 or LOC100273876 or LOC100273624 or LOC100282128 or LOC100273624 or LOC100284029 or LOC100273624 or LOC100274506 or LOC100273624 or LOC100277072 or LOC100273624 or gl8 or LOC100273624 or LOC542459 or LOC100273624 or LOC542364 or LOC100273624 or LOC100382854 or LOC100273624 or LOC103653730 or LOC100273624 or LOC100272578 or LOC100273624 or GRMZM2G005107 or LOC100273624 or LOC100191925 or LOC100273624 or LOC100286255 or LOC100273624 or LOC103646607 or LOC100273624 or LOC103646611 or LOC100273624 or LOC100282413 or LOC100273624 or LOC103648195 or LOC100273624 or LOC103648197 or LOC100273624 or LOC100273217 or LOC100273624 or LOC100193894 or LOC100273624 or LOC100282692 or LOC100273624 or ts2 or LOC100273624 or LOC100192507 or LOC100273624 or LOC100272357 or LOC100273624 or LOC100383565 or LOC100273624 or LOC100286139 or LOC100273624 or LOC542363 or LOC100273624 or LOC103644286 or GRMZM2G358051 or LOC100383092 or GRMZM2G358051 or GRMZM2G118183 or GRMZM2G358051 or GRMZM2G416110 or GRMZM2G358051 or LOC100273168 or GRMZM2G358051 or LOC103504713 or GRMZM2G358051 or GRMZM2G059361 or GRMZM2G358051 or LOC100272980 or GRMZM2G358051 or LOC100272980 or GRMZM2G358051 or LOC100272665 or GRMZM2G358051 or LOC103639250 or GRMZM2G358051 or LOC100282854 or GRMZM2G358051 or LOC100384630 or GRMZM2G358051 or LOC100381485 or GRMZM2G358051 or LOC103633384 or GRMZM2G358051 or LOC100216664 or GRMZM2G358051 or LOC100280106 or GRMZM2G358051 or LOC103629782 or GRMZM2G358051 or LOC100273876 or GRMZM2G358051 or LOC100282128 or GRMZM2G358051 or LOC100284029 or GRMZM2G358051 or LOC100274506 or GRMZM2G358051 or LOC100277072 or GRMZM2G358051 or gl8 or GRMZM2G358051 or LOC542459 or GRMZM2G358051 or LOC542364 or GRMZM2G358051 or LOC100382854 or GRMZM2G358051 or LOC103653730 or GRMZM2G358051 or LOC100272578 or GRMZM2G358051 or GRMZM2G005107 or GRMZM2G358051 or LOC100191925 or GRMZM2G358051 or LOC100286255 or GRMZM2G358051 or LOC103646607 or GRMZM2G358051 or LOC103646611 or GRMZM2G358051 or LOC100282413 or GRMZM2G358051 or LOC103648195 or GRMZM2G358051 or LOC103648197 or GRMZM2G358051 or LOC100273217 or GRMZM2G358051 or LOC100193894 or GRMZM2G358051 or LOC100282692 or GRMZM2G358051 or ts2 or GRMZM2G358051 or LOC100192507 or GRMZM2G358051 or LOC100272357 or GRMZM2G358051 or LOC100383565 or GRMZM2G358051 or LOC100286139 or GRMZM2G358051 or LOC542363 or GRMZM2G358051 or LOC103644286 or LOC100383092 or GRMZM2G118183 or LOC100383092 or GRMZM2G416110 or LOC100383092 or LOC100273168 or LOC100383092 or LOC103504713 or LOC100383092 or GRMZM2G059361 or LOC100383092 or LOC100272980 or LOC100383092 or LOC100272980 or LOC100383092 or LOC100272665 or LOC100383092 or LOC103639250 or LOC100383092 or LOC100282854 or LOC100383092 or LOC100384630 or LOC100383092 or LOC100381485 or LOC100383092 or LOC103633384 or LOC100383092 or LOC100216664 or LOC100383092 or LOC100280106 or LOC100383092 or LOC103629782 or LOC100383092 or LOC100273876 or LOC100383092 or LOC100282128 or LOC100383092 or LOC100284029 or LOC100383092 or LOC100274506 or LOC100383092 or LOC100277072 or LOC100383092 or gl8 or LOC100383092 or LOC542459 or LOC100383092 or LOC542364 or LOC100383092 or LOC100382854 or LOC100383092 or LOC103653730 or LOC100383092 or LOC100272578 or LOC100383092 or GRMZM2G005107 or LOC100383092 or LOC100191925 or LOC100383092 or LOC100286255 or LOC100383092 or LOC103646607 or LOC100383092 or LOC103646611 or LOC100383092 or LOC100282413 or LOC100383092 or LOC103648195 or LOC100383092 or LOC103648197 or LOC100383092 or LOC100273217 or LOC100383092 or LOC100193894 or LOC100383092 or LOC100282692 or LOC100383092 or ts2 or LOC100383092 or LOC100192507 or LOC100383092 or LOC100272357 or LOC100383092 or LOC100383565 or LOC100383092 or LOC100286139 or LOC100383092 or LOC542363 or LOC100383092 or LOC103644286 or GRMZM2G118183 or GRMZM2G416110 or GRMZM2G118183 or LOC100273168 or GRMZM2G118183 or LOC103504713 or GRMZM2G118183 or GRMZM2G059361 or GRMZM2G118183 or LOC100272980 or GRMZM2G118183 or LOC100272980 or GRMZM2G118183 or LOC100272665 or GRMZM2G118183 or LOC103639250 or GRMZM2G118183 or LOC100282854 or GRMZM2G118183 or LOC100384630 or GRMZM2G118183 or LOC100381485 or GRMZM2G118183 or LOC103633384 or GRMZM2G118183 or LOC100216664 or GRMZM2G118183 or LOC100280106 or GRMZM2G118183 or LOC103629782 or GRMZM2G118183 or LOC100273876 or GRMZM2G118183 or LOC100282128 or GRMZM2G118183 or LOC100284029 or GRMZM2G118183 or LOC100274506 or GRMZM2G118183 or LOC100277072 or GRMZM2G118183 or gl8 or GRMZM2G118183 or LOC542459 or GRMZM2G118183 or LOC542364 or GRMZM2G118183 or LOC100382854 or GRMZM2G118183 or LOC103653730 or GRMZM2G118183 or LOC100272578 or GRMZM2G118183 or GRMZM2G005107 or GRMZM2G118183 or LOC100191925 or GRMZM2G118183 or LOC100286255 or GRMZM2G118183 or LOC103646607 or GRMZM2G118183 or LOC103646611 or GRMZM2G118183 or LOC100282413 or GRMZM2G118183 or LOC103648195 or GRMZM2G118183 or LOC103648197 or GRMZM2G118183 or LOC100273217 or GRMZM2G118183 or LOC100193894 or GRMZM2G118183 or LOC100282692 or GRMZM2G118183 or ts2 or GRMZM2G118183 or LOC100192507 or GRMZM2G118183 or LOC100272357 or GRMZM2G118183 or LOC100383565 or GRMZM2G118183 or LOC100286139 or GRMZM2G118183 or LOC542363 or GRMZM2G118183 or LOC103644286 or GRMZM2G416110 or LOC100273168 or GRMZM2G416110 or LOC103504713 or GRMZM2G416110 or GRMZM2G059361 or GRMZM2G416110 or LOC100272980 or GRMZM2G416110 or LOC100272980 or GRMZM2G416110 or LOC100272665 or GRMZM2G416110 or LOC103639250 or GRMZM2G416110 or LOC100282854 or GRMZM2G416110 or LOC100384630 or GRMZM2G416110 or LOC100381485 or GRMZM2G416110 or LOC103633384 or GRMZM2G416110 or LOC100216664 or GRMZM2G416110 or LOC100280106 or GRMZM2G416110 or LOC103629782 or GRMZM2G416110 or LOC100273876 or GRMZM2G416110 or LOC100282128 or GRMZM2G416110 or LOC100284029 or GRMZM2G416110 or LOC100274506 or GRMZM2G416110 or LOC100277072 or GRMZM2G416110 or gl8 or GRMZM2G416110 or LOC542459 or GRMZM2G416110 or LOC542364 or GRMZM2G416110 or LOC100382854 or GRMZM2G416110 or LOC103653730 or GRMZM2G416110 or LOC100272578 or GRMZM2G416110 or GRMZM2G005107 or GRMZM2G416110 or LOC100191925 or GRMZM2G416110 or LOC100286255 or GRMZM2G416110 or LOC103646607 or GRMZM2G416110 or LOC103646611 or GRMZM2G416110 or LOC100282413 or GRMZM2G416110 or LOC103648195 or GRMZM2G416110 or LOC103648197 or GRMZM2G416110 or LOC100273217 or GRMZM2G416110 or LOC100193894 or GRMZM2G416110 or LOC100282692 or GRMZM2G416110 or ts2 or GRMZM2G416110 or LOC100192507 or GRMZM2G416110 or LOC100272357 or GRMZM2G416110 or LOC100383565 or GRMZM2G416110 or LOC100286139 or GRMZM2G416110 or LOC542363 or GRMZM2G416110 or LOC103644286 or LOC100273168 or LOC103504713 or LOC100273168 or GRMZM2G059361 or LOC100273168 or LOC100272980 or LOC100273168 or LOC100272980 or LOC100273168 or LOC100272665 or LOC100273168 or LOC103639250 or LOC100273168 or LOC100282854 or LOC100273168 or LOC100384630 or LOC100273168 or LOC100381485 or LOC100273168 or LOC103633384 or LOC100273168 or LOC100216664 or LOC100273168 or LOC100280106 or LOC100273168 or LOC103629782 or LOC100273168 or LOC100273876 or LOC100273168 or LOC100282128 or LOC100273168 or LOC100284029 or LOC100273168 or LOC100274506 or LOC100273168 or LOC100277072 or LOC100273168 or gl8 or LOC100273168 or LOC542459 or LOC100273168 or LOC542364 or LOC100273168 or LOC100382854 or LOC100273168 or LOC103653730 or LOC100273168 or LOC100272578 or LOC100273168 or GRMZM2G005107 or LOC100273168 or LOC100191925 or LOC100273168 or LOC100286255 or LOC100273168 or LOC103646607 or LOC100273168 or LOC103646611 or LOC100273168 or LOC100282413 or LOC100273168 or LOC103648195 or LOC100273168 or LOC103648197 or LOC100273168 or LOC100273217 or LOC100273168 or LOC100193894 or LOC100273168 or LOC100282692 or LOC100273168 or ts2 or LOC100273168 or LOC100192507 or LOC100273168 or LOC100272357 or LOC100273168 or LOC100383565 or LOC100273168 or LOC100286139 or LOC100273168 or LOC542363 or LOC100273168 or LOC103644286 or LOC103504713 or GRMZM2G059361 or LOC103504713 or LOC100272980 or LOC103504713 or LOC100272980 or LOC103504713 or LOC100272665 or LOC103504713 or LOC103639250 or LOC103504713 or LOC100282854 or LOC103504713 or LOC100384630 or LOC103504713 or LOC100381485 or LOC103504713 or LOC103633384 or LOC103504713 or LOC100216664 or LOC103504713 or LOC100280106 or LOC103504713 or LOC103629782 or LOC103504713 or LOC100273876 or LOC103504713 or LOC100282128 or LOC103504713 or LOC100284029 or LOC103504713 or LOC100274506 or LOC103504713 or LOC100277072 or LOC103504713 or gl8 or LOC103504713 or LOC542459 or LOC103504713 or LOC542364 or LOC103504713 or LOC100382854 or LOC103504713 or LOC103653730 or LOC103504713 or LOC100272578 or LOC103504713 or GRMZM2G005107 or LOC103504713 or LOC100191925 or LOC103504713 or LOC100286255 or LOC103504713 or LOC103646607 or LOC103504713 or LOC103646611 or LOC103504713 or LOC100282413 or LOC103504713 or LOC103648195 or LOC103504713 or LOC103648197 or LOC103504713 or LOC100273217 or LOC103504713 or LOC100193894 or LOC103504713 or LOC100282692 or LOC103504713 or ts2 or LOC103504713 or LOC100192507 or LOC103504713 or LOC100272357 or LOC103504713 or LOC100383565 or LOC103504713 or LOC100286139 or LOC103504713 or LOC542363 or LOC103504713 or LOC103644286 or GRMZM2G059361 or LOC100272980 or GRMZM2G059361 or LOC100272980 or GRMZM2G059361 or LOC100272665 or GRMZM2G059361 or LOC103639250 or GRMZM2G059361 or LOC100282854 or GRMZM2G059361 or LOC100384630 or GRMZM2G059361 or LOC100381485 or GRMZM2G059361 or LOC103633384 or GRMZM2G059361 or LOC100216664 or GRMZM2G059361 or LOC100280106 or GRMZM2G059361 or LOC103629782 or GRMZM2G059361 or LOC100273876 or GRMZM2G059361 or LOC100282128 or GRMZM2G059361 or LOC100284029 or GRMZM2G059361 or LOC100274506 or GRMZM2G059361 or LOC100277072 or GRMZM2G059361 or gl8 or GRMZM2G059361 or LOC542459 or GRMZM2G059361 or LOC542364 or GRMZM2G059361 or LOC100382854 or GRMZM2G059361 or LOC103653730 or GRMZM2G059361 or LOC100272578 or GRMZM2G059361 or GRMZM2G005107 or GRMZM2G059361 or LOC100191925 or GRMZM2G059361 or LOC100286255 or GRMZM2G059361 or LOC103646607 or GRMZM2G059361 or LOC103646611 or GRMZM2G059361 or LOC100282413 or GRMZM2G059361 or LOC103648195 or GRMZM2G059361 or LOC103648197 or GRMZM2G059361 or LOC100273217 or GRMZM2G059361 or LOC100193894 or GRMZM2G059361 or LOC100282692 or GRMZM2G059361 or ts2 or GRMZM2G059361 or LOC100192507 or GRMZM2G059361 or LOC100272357 or GRMZM2G059361 or LOC100383565 or GRMZM2G059361 or LOC100286139 or GRMZM2G059361 or LOC542363 or GRMZM2G059361 or LOC103644286 or LOC100272980 or LOC100272980 or LOC100272980 or LOC100272665 or LOC100272980 or LOC103639250 or LOC100272980 or LOC100282854 or LOC100272980 or LOC100384630 or LOC100272980 or LOC100381485 or LOC100272980 or LOC103633384 or LOC100272980 or LOC100216664 or LOC100272980 or LOC100280106 or LOC100272980 or LOC103629782 or LOC100272980 or LOC100273876 or LOC100272980 or LOC100282128 or LOC100272980 or LOC100284029 or LOC100272980 or LOC100274506 or LOC100272980 or LOC100277072 or LOC100272980 or gl8 or LOC100272980 or LOC542459 or LOC100272980 or LOC542364 or LOC100272980 or LOC100382854 or LOC100272980 or LOC103653730 or LOC100272980 or LOC100272578 or LOC100272980 or GRMZM2G005107 or LOC100272980 or LOC100191925 or LOC100272980 or LOC100286255 or LOC100272980 or LOC103646607 or LOC100272980 or LOC103646611 or LOC100272980 or LOC100282413 or LOC100272980 or LOC103648195 or LOC100272980 or LOC103648197 or LOC100272980 or LOC100273217 or LOC100272980 or LOC100193894 or LOC100272980 or LOC100282692 or LOC100272980 or ts2 or LOC100272980 or LOC100192507 or LOC100272980 or LOC100272357 or LOC100272980 or LOC100383565 or LOC100272980 or LOC100286139 or LOC100272980 or LOC542363 or LOC100272980 or LOC103644286 or LOC100272980 or LOC100272665 or LOC100272980 or LOC103639250 or LOC100272980 or LOC100282854 or LOC100272980 or LOC100384630 or LOC100272980 or LOC100381485 or LOC100272980 or LOC103633384 or LOC100272980 or LOC100216664 or LOC100272980 or LOC100280106 or LOC100272980 or LOC103629782 or LOC100272980 or LOC100273876 or LOC100272980 or LOC100282128 or LOC100272980 or LOC100284029 or LOC100272980 or LOC100274506 or LOC100272980 or LOC100277072 or LOC100272980 or gl8 or LOC100272980 or LOC542459 or LOC100272980 or LOC542364 or LOC100272980 or LOC100382854 or LOC100272980 or LOC103653730 or LOC100272980 or LOC100272578 or LOC100272980 or GRMZM2G005107 or LOC100272980 or LOC100191925 or LOC100272980 or LOC100286255 or LOC100272980 or LOC103646607 or LOC100272980 or LOC103646611 or LOC100272980 or LOC100282413 or
(continued) LOC100272980 or LOC103648195 or LOC100272980 or LOC103648197 or LOC100272980 or LOC100273217 or LOC100272980 or LOC100193894 or LOC100272980 or LOC100282692 or LOC100272980 or ts2 or LOC100272980 | -
MR00531[d] | NADP + Long-Chain-3-Hydroxyacyl-CoAs → H+ + NADPH + Long-Chain-Oxoacyl-CoAs |  Mesophyll cytosol | - | LOC103638302 or gl8 or LOC103638302 or LOC103653730 or LOC103638302 or LOC103634953 or gl8 or LOC103653730 or gl8 or LOC103634953 or LOC103653730 or LOC103634953 | -
MR00533[m] | H2O + NADPH → NADH + Orthophosphate |  Bundle sheath mitochondria | - | - | -
MR00533[n] | H2O + NADPH → NADH + Orthophosphate |  Mesophyll mitochondria | - | - | -